# Cardiolipin Biosynthesis CL(13:0/13:0/18:2(9Z,11Z)/25:0) (SMP0303178)

Organism: Mus musculus
Category: Metabolite Pathway / Metabolic

## Summary
Cardiolipin (CL) is an important component of the inner mitochondrial membrane where it constitutes about 20% of the total lipid composition. It is essential for the optimal function of numerous enzymes that are involved in mitochondrial energy metabolism (Wikipedia). Cardiolipin biosynthesis occurs mainly in the mitochondria, but there also exists an alternative synthesis route for CDP-diacylglycerol that takes place in the endoplasmic reticulum. This second route may supplement this pathway. All membrane-localized enzymes are coloured dark green in the image. First, dihydroxyacetone phosphate (or glycerone phosphate) from glycolysis is used by the cytosolic enzyme glycerol-3-phosphate dehydrogenase [NAD(+)] to synthesize sn-glycerol 3-phosphate. Second, the mitochondrial outer membrane enzyme glycerol-3-phosphate acyltransferase esterifies an acyl-group to the sn-1 position of sn-glycerol 3-phosphate to form 1-acyl-sn-glycerol 3-phosphate (lysophosphatidic acid or LPA). Third, the enzyme 1-acyl-sn-glycerol-3-phosphate acyltransferase converts LPA into phosphatidic acid (PA or 1,2-diacyl-sn-glycerol 3-phosphate) by esterifying an acyl-group to the sn-2 position of the glycerol backbone. PA is then transferred to the inner mitochondrial membrane to continue cardiolipin synthesis. Fourth, magnesium-dependent phosphatidate cytidylyltransferase catalyzes the conversion of PA into CDP-diacylglycerol. Fifth, CDP-diacylglycerol--glycerol-3-phosphate 3-phosphatidyltransferase synthesizes phosphatidylglycerophosphate (PGP). Sixth, phosphatidylglycerophosphatase and protein-tyrosine phosphatase dephosphorylates PGP to form phosphatidylglycerol (PG). Last, cardiolipin synthase catalyzes the synthesis of cardiolipin by transferring a phosphatidyl group from a second CDP-diacylglycerol to PG. It requires a divalent metal cation cofactor.

## References
PMID 3027100, PMID 3755721, PMID 3015943, PMID 1721057, PMID 16682971, PMID 16141072